Microbial metabolism in diverse environments - Dickeya zeae (part 1 of 2)
KEGG pathway dzc01120
Organism: Dickeya zeae (Prokaryotes > Bacteria > Enterobacteria > Dickeya)
Projected from a reference pathway through KEGG orthologs, so not all of it need apply to this organism.
Only part of this genome's gene assignments is listed here.
Class: Pathway map

Ascorbate degradation, ascorbate => D-xylulose-5P (module M00550, complete in this genome)
1) Ascorbate <=> L-Ascorbate 6-phosphate. Protein N(pi)-phospho-L-histidine + Ascorbate <=> Protein histidine + L-Ascorbate 6-phosphate (R07671, EC 2.7.1.194). Catalysed by ascorbate PTS system EIIA or EIIAB component: W909_18370; ascorbate PTS system EIIB component: W909_18375; ascorbate PTS system EIIC component: W909_18375, W909_14175.
2) L-Ascorbate 6-phosphate <=> 3-Dehydro-L-gulonate 6-phosphate. L-Ascorbate 6-phosphate + H2O <=> 3-Dehydro-L-gulonate 6-phosphate (R07677, EC 3.1.1.-). Catalysed by L-ascorbate 6-phosphate lactonase: W909_18380.
3) 3-Dehydro-L-gulonate 6-phosphate <=> L-Xylulose 5-phosphate. 3-Dehydro-L-gulonate 6-phosphate + H+ <=> L-Xylulose 5-phosphate + CO2 (R07125, EC 4.1.1.85). Catalysed by 3-dehydro-L-gulonate-6-phosphate decarboxylase: ulaD (W909_18360).
4) L-Xylulose 5-phosphate <=> L-Ribulose 5-phosphate. L-Ribulose 5-phosphate <=> L-Xylulose 5-phosphate (R03244, EC 5.1.3.22). Catalysed by L-ribulose-5-phosphate 3-epimerase: W909_18385.
5) L-Ribulose 5-phosphate <=> D-Xylulose 5-phosphate (R05850, EC 5.1.3.4). Catalysed by L-ribulose-5-phosphate 4-epimerase: araD (W909_11545), W909_18365.

Assimilatory sulfate reduction, sulfate => H2S (module M00176, complete in this genome)
1) Sulfate <=> Adenylyl sulfate. ATP + Sulfate <=> Diphosphate + Adenylyl sulfate (R00529, EC 2.7.7.4). Catalysed by sulfate adenylyltransferase subunit 1: cysN (W909_15895); sulfate adenylyltransferase subunit 2: W909_15900.
2) Adenylyl sulfate <=> 3'-Phosphoadenylyl sulfate. ATP + Adenylyl sulfate <=> ADP + 3'-Phosphoadenylyl sulfate (R00509, EC 2.7.1.25). Catalysed by adenylylsulfate kinase: W909_15890.
3) 3'-Phosphoadenylyl sulfate <=> Sulfite. Thioredoxin + 3'-Phosphoadenylyl sulfate <=> Thioredoxin disulfide + Sulfite + Adenosine 3',5'-bisphosphate (R02021, EC 1.8.4.8). Catalysed by phosphoadenosine phosphosulfate reductase: W909_15910.
4) Sulfite <=> Hydrogen sulfide. Hydrogen sulfide + 3 NADP+ + 3 H2O <=> Sulfite + 3 NADPH + 3 H+ (R00858, EC 1.8.1.2). Catalysed by sulfite reductase (NADPH) flavoprotein alpha-component: cysJ (W909_15920).

Pentose phosphate pathway, non-oxidative phase, fructose-6P => ribose-5P (module M00007, complete in this genome)
1) D-Fructose 6-phosphate + D-Glyceraldehyde 3-phosphate <=> D-Erythrose 4-phosphate + D-Xylulose 5-phosphate (R01067, EC 2.2.1.1). Catalysed by transketolase: W909_02280, W909_17455.
2) D-Erythrose 4-phosphate + D-Fructose 6-phosphate <=> Sedoheptulose 7-phosphate + D-Glyceraldehyde 3-phosphate. Reaction R08575.
3) Sedoheptulose 7-phosphate + D-Glyceraldehyde 3-phosphate <=> D-Ribose 5-phosphate + D-Xylulose 5-phosphate (R01641, EC 2.2.1.1). Catalysed by transketolase: W909_02280, W909_17455.
4) D-Xylulose 5-phosphate <=> D-Ribulose 5-phosphate. D-Ribulose 5-phosphate <=> D-Xylulose 5-phosphate (R01529, EC 5.1.3.1). Catalysed by ribulose-phosphate 3-epimerase: W909_18470.
5) D-Ribulose 5-phosphate <=> D-Ribose 5-phosphate. Reaction R01056.

Assimilatory nitrate reduction, nitrate => ammonia (module M00531, complete in this genome)
1) Nitrate <=> Nitrite. Nitrite + Acceptor + H2O <=> Nitrate + Reduced acceptor (R00798, EC 1.7.99.-). Catalysed by nitrate reductase / nitrite oxidoreductase, alpha subunit: narZ (W909_10965); nitrate reductase / nitrite oxidoreductase, beta subunit: narH (W909_10960); nitrate reductase gamma subunit: narI (W909_10950).
2) Nitrite <=> Ammonia. Ammonia + 3 NAD+ + 2 H2O <=> Nitrite + 3 NADH + 3 H+ (R00787, EC 1.7.1.4). Catalysed by nitrite reductase [NAD(P)H]: W909_13190. Alternatively: Ammonia + 3 NADP+ + 2 H2O <=> Nitrite + 3 NADPH + 3 H+ (R00789, EC 1.7.1.4). Catalysed by nitrite reductase [NAD(P)H]: W909_13190.

Phosphate acetyltransferase-acetate kinase pathway, acetyl-CoA => acetate (module M00579, complete in this genome)
1) Acetyl-CoA <=> Acetyl phosphate. Acetyl-CoA + Orthophosphate <=> CoA + Acetyl phosphate (R00230, EC 2.3.1.8). Catalysed by phosphate acetyltransferase: W909_13460.
2) Acetyl phosphate <=> Acetate. ATP + Acetate <=> ADP + Acetyl phosphate (R00315, EC 2.7.2.1). Catalysed by acetate kinase: W909_13455.

CAM (Crassulacean acid metabolism), dark (module M00168, complete in this genome)
1) Phosphoenolpyruvate + CO2 <=> Oxaloacetate. Orthophosphate + Oxaloacetate <=> H2O + Phosphoenolpyruvate + CO2 (R00345, EC 4.1.1.31). Catalysed by phosphoenolpyruvate carboxylase: W909_00880.
2) Oxaloacetate <=> (S)-Malate. (S)-Malate + NAD+ <=> Oxaloacetate + NADH + H+ (R00342, EC 1.1.1.37). Catalysed by malate dehydrogenase: W909_02980.

Reductive citrate cycle (Arnon-Buchanan cycle) (module M00173, partly present)
1) Acetyl-CoA <=> Pyruvate. Reaction R01196 or R10866.
2) Pyruvate <=> Phosphoenolpyruvate. ATP + Pyruvate + H2O <=> AMP + Phosphoenolpyruvate + Orthophosphate (R00199, EC 2.7.9.2). Catalysed by pyruvate, water dikinase: W909_11770.
3) Phosphoenolpyruvate <=> Oxaloacetate. Reaction R00345 (W909_00880), as in step 1 of module M00168.
4) Oxaloacetate <=> (S)-Malate. Reaction R00342 (W909_02980), as in step 2 of module M00168.
5) (S)-Malate <=> Fumarate. (S)-Malate <=> Fumarate + H2O (R01082, EC 4.2.1.2). Catalysed by fumarate hydratase, class I: W909_04035; fumarate hydratase, class II: fumC (W909_09675).
6) Fumarate <=> Succinate. Quinone + Succinate <=> Hydroquinone + Fumarate (R02164, EC 1.3.5.1). Catalysed by succinate dehydrogenase flavoprotein subunit: sdhA (W909_06015); succinate dehydrogenase iron-sulfur subunit: sdhB (W909_06020); succinate dehydrogenase cytochrome b subunit: sdhC (W909_06005); succinate dehydrogenase membrane anchor subunit: sdhD (W909_06010).
7) Succinate <=> Succinyl-CoA. ATP + Succinate + CoA <=> ADP + Orthophosphate + Succinyl-CoA (R00405, EC 6.2.1.5). Catalysed by succinyl-CoA synthetase alpha subunit: W909_06040; succinyl-CoA synthetase beta subunit: sucC (W909_06035).
8) Succinyl-CoA <=> 2-Oxoglutarate. Reaction R01197.
9) 2-Oxoglutarate <=> Isocitrate. Isocitrate + NADP+ <=> 2-Oxoglutarate + CO2 + NADPH + H+ (R00267, EC 1.1.1.42). Catalysed by isocitrate dehydrogenase: W909_10360.
10) Isocitrate <=> cis-Aconitate. Isocitrate <=> cis-Aconitate + H2O (R01900, EC 4.2.1.3). Catalysed by aconitate hydratase 2 / 2-methylisocitrate dehydratase: W909_07525, W909_16795.
11) cis-Aconitate <=> Citrate. Citrate <=> cis-Aconitate + H2O (R01325, EC 4.2.1.3). Catalysed by aconitate hydratase 2 / 2-methylisocitrate dehydratase: W909_07525, W909_16795.
12) Citrate <=> (3S)-Citryl-CoA. Reaction R01322.
13) (3S)-Citryl-CoA <=> Oxaloacetate + Acetyl-CoA. Reaction R00354.

Galacturonate degradation, bacteria, galacturonate => pyruvate + glyceraldehyde-3P (module M00631, partly present)
1) D-Galacturonate <=> D-Tagaturonate (R01983, EC 5.3.1.12). Catalysed by glucuronate isomerase: W909_02855, W909_14110.
2) D-Tagaturonate <=> D-Altronate. D-Altronate + NAD+ <=> D-Tagaturonate + NADH + H+ (R02555, EC 1.1.1.58). Catalysed by tagaturonate reductase: W909_02860.
3) D-Altronate <=> 2-Dehydro-3-deoxy-D-gluconate. D-Altronate <=> 2-Dehydro-3-deoxy-D-gluconate + H2O (R01540, EC 4.2.1.7). Catalysed by altronate hydrolase: W909_02865.
4) 2-Dehydro-3-deoxy-D-gluconate <=> 2-Dehydro-3-deoxy-6-phospho-D-gluconate. Reaction R01541.
5) 2-Dehydro-3-deoxy-6-phospho-D-gluconate <=> Pyruvate + D-Glyceraldehyde 3-phosphate. 2-Dehydro-3-deoxy-6-phospho-D-gluconate <=> D-Glyceraldehyde 3-phosphate + Pyruvate (R05605, EC 4.1.2.14). Catalysed by 2-dehydro-3-deoxyphosphogluconate aldolase / (4S)-4-hydroxy-2-oxoglutarate aldolase: W909_09175.

Formaldehyde assimilation, xylulose monophosphate pathway (module M00344, partly present)
1) Formaldehyde <=> Glycerone. Reaction R01440.
2) Glycerone <=> Glycerone phosphate. Reaction R01011.
3) Glycerone phosphate <=> D-Fructose 1,6-bisphosphate. D-Fructose 1,6-bisphosphate <=> Glycerone phosphate + D-Glyceraldehyde 3-phosphate (R01068, EC 4.1.2.13). Catalysed by fructose-bisphosphate aldolase, class II: W909_17440.
4) D-Fructose 1,6-bisphosphate <=> D-Fructose 6-phosphate. D-Fructose 1,6-bisphosphate + H2O <=> D-Fructose 6-phosphate + Orthophosphate (R00762, EC 3.1.3.11). Catalysed by fructose-1,6-bisphosphatase II: W909_19275; fructose-1,6-bisphosphatase I: W909_17515.

Further reactions
- Acetyl-CoA <=> Malonyl-CoA. ATP + Acetyl-CoA + HCO3- <=> ADP + Orthophosphate + Malonyl-CoA (R00742, EC 6.4.1.2). Catalysed by acetyl-CoA carboxylase, biotin carboxylase subunit: W909_07970; acetyl-CoA carboxylase carboxyl transferase subunit beta: W909_13530.
- 3-Hydroxypropionyl-CoA <=> Propenoyl-CoA. 3-Hydroxypropionyl-CoA <=> Propenoyl-CoA + H2O (R03045, EC 4.2.1.17). Catalysed by 3-hydroxyacyl-CoA dehydrogenase / enoyl-CoA hydratase / 3-hydroxybutyryl-CoA epimerase: fadJ (W909_13690); 3-hydroxyacyl-CoA dehydrogenase / enoyl-CoA hydratase / 3-hydroxybutyryl-CoA epimerase / enoyl-CoA isomerase: fadB (W909_00985).
- Crotonoyl-CoA <=> (S)-3-Hydroxybutanoyl-CoA. (S)-3-Hydroxybutanoyl-CoA <=> Crotonoyl-CoA + H2O (R03026, EC 4.2.1.17). Catalysed by 3-hydroxyacyl-CoA dehydrogenase / enoyl-CoA hydratase / 3-hydroxybutyryl-CoA epimerase: fadJ; 3-hydroxyacyl-CoA dehydrogenase / enoyl-CoA hydratase / 3-hydroxybutyryl-CoA epimerase / enoyl-CoA isomerase: fadB.
- (S)-3-Hydroxybutanoyl-CoA <=> Acetoacetyl-CoA. (S)-3-Hydroxybutanoyl-CoA + NAD+ <=> Acetoacetyl-CoA + NADH + H+ (R01975, EC 1.1.1.35). Catalysed by 3-hydroxyacyl-CoA dehydrogenase / enoyl-CoA hydratase / 3-hydroxybutyryl-CoA epimerase: fadJ; 3-hydroxyacyl-CoA dehydrogenase / enoyl-CoA hydratase / 3-hydroxybutyryl-CoA epimerase / enoyl-CoA isomerase: fadB.
- Acetoacetyl-CoA <=> Acetyl-CoA. 2 Acetyl-CoA <=> CoA + Acetoacetyl-CoA (R00238, EC 2.3.1.16). Catalysed by acetyl-CoA acyltransferase: fadA (W909_00980), fadI (W909_13695).
- Acetaldehyde <=> Acetyl-CoA. Acetaldehyde + CoA + NAD+ <=> Acetyl-CoA + NADH + H+ (R00228, EC 1.2.1.10). Catalysed by aldehyde dehydrogenase: W909_04365.
- Oxaloacetate + Acetyl-CoA <=> Citrate. Citrate + CoA <=> Acetyl-CoA + H2O + Oxaloacetate (R00351, EC 2.3.3.1). Catalysed by citrate synthase: gltA (W909_06000).
- Isocitrate <=> Oxalosuccinate. Isocitrate + NADP+ <=> Oxalosuccinate + NADPH + H+ (R01899, EC 1.1.1.42). Catalysed by isocitrate dehydrogenase: W909_10360.
- Oxalosuccinate <=> 2-Oxoglutarate. Oxalosuccinate <=> 2-Oxoglutarate + CO2 (R00268, EC 1.1.1.42). Catalysed by isocitrate dehydrogenase: W909_10360.
- 2-Oxoglutarate <=> L-Glutamate. L-Glutamate + NADP+ + H2O <=> 2-Oxoglutarate + Ammonia + NADPH + H+ (R00248, EC 1.4.1.13). Catalysed by glutamate synthase (NADPH) large chain: gltB (W909_01605); glutamate synthase (NADPH) small chain: W909_01600.
- D-Erythrose 4-phosphate + Glycerone phosphate <=> Sedoheptulose 1,7-bisphosphate. Sedoheptulose 1,7-bisphosphate <=> Glycerone phosphate + D-Erythrose 4-phosphate (R01829, EC 4.1.2.13). Catalysed by fructose-bisphosphate aldolase, class II: W909_17440.
- 5-Oxopentanoate <=> Glutarate. 5-Oxopentanoate + NAD+ + H2O <=> Glutarate + NADH + H+ (R02401, EC 1.2.1.20). Catalysed by succinate-semialdehyde dehydrogenase / glutarate-semialdehyde dehydrogenase: gabD (W909_10870).
- Glycine <=> L-Serine. 5,10-Methylenetetrahydrofolate + Glycine + H2O <=> Tetrahydrofolate + L-Serine (R00945, EC 2.1.2.1). Catalysed by glycine hydroxymethyltransferase: glyA (W909_14850).
- Hydroxypyruvate <=> D-Glycerate. D-Glycerate + NAD+ <=> Hydroxypyruvate + NADH + H+ (R01388, EC 1.1.1.81). Catalysed by glyoxylate/hydroxypyruvate/2-ketogluconate reductase: W909_00165.
- D-Glycerate <=> 2-Phospho-D-glycerate. D-Glycerate + ATP <=> 2-Phospho-D-glycerate + ADP (R08572, EC 2.7.1.165). Catalysed by glycerate 2-kinase: W909_15995.
- 2-Phospho-D-glycerate <=> Phosphoenolpyruvate. 2-Phospho-D-glycerate <=> Phosphoenolpyruvate + H2O (R00658, EC 4.2.1.11). Catalysed by enolase 1/2/3: eno (W909_15965).
- D-Fructose 6-phosphate <=> alpha-D-Glucose 6-phosphate. alpha-D-Glucose 6-phosphate <=> D-Fructose 6-phosphate (R13199, EC 5.3.1.9). Catalysed by glucose-6-phosphate isomerase: pgi (W909_17905).
- alpha-D-Glucose 6-phosphate <=> beta-D-Glucose 6-phosphate (R02739, EC 5.3.1.9). Catalysed by glucose-6-phosphate isomerase: pgi.
- 5-Carboxy-2-pentenoyl-CoA <=> (3S)-3-Hydroxyadipyl-CoA. 5-Carboxy-2-pentenoyl-CoA + H2O <=> (3S)-3-Hydroxyadipyl-CoA (R06942, EC 4.2.1.17). Catalysed by 3-hydroxyacyl-CoA dehydrogenase / enoyl-CoA hydratase / 3-hydroxybutyryl-CoA epimerase: fadJ; 3-hydroxyacyl-CoA dehydrogenase / enoyl-CoA hydratase / 3-hydroxybutyryl-CoA epimerase / enoyl-CoA isomerase: fadB.
- (3S)-3-Hydroxyadipyl-CoA <=> 3-Oxoadipyl-CoA. (3S)-3-Hydroxyadipyl-CoA + NAD+ <=> 3-Oxoadipyl-CoA + NADH + H+ (R06941, EC 1.1.1.35). Catalysed by 3-hydroxyacyl-CoA dehydrogenase / enoyl-CoA hydratase / 3-hydroxybutyryl-CoA epimerase: fadJ; 3-hydroxyacyl-CoA dehydrogenase / enoyl-CoA hydratase / 3-hydroxybutyryl-CoA epimerase / enoyl-CoA isomerase: fadB.
- 3-Oxoadipyl-CoA <=> Succinyl-CoA. Succinyl-CoA + Acetyl-CoA <=> CoA + 3-Oxoadipyl-CoA (R00829, EC 2.3.1.16). Catalysed by acetyl-CoA acyltransferase: fadA, fadI.
- Acetate <=> Acetyl-CoA. ATP + Acetate + CoA <=> AMP + Diphosphate + Acetyl-CoA (R00235, EC 6.2.1.1). Catalysed by acetyl-CoA synthetase: W909_03610.
- CO2 <=> Formate. CO2 + Hydrogen <=> Formate (R12754, EC 1.17.98.5). Catalysed by formate dehydrogenase (hydrogenase) / hydrogen-dependent carbon dioxide reductase: W909_07150.
- 5,10-Methylenetetrahydrofolate <=> 5-Methyltetrahydrofolate. 5-Methyltetrahydrofolate + NAD+ <=> 5,10-Methylenetetrahydrofolate + NADH + H+ (R07168, EC 1.5.1.54). Catalysed by methylenetetrahydrofolate reductase (NADH): metF (W909_19200).
- Cadaverine <=> 5-Aminopentanal. Cadaverine + 2-Oxoglutarate <=> 5-Aminopentanal + L-Glutamate (R12214, EC 2.6.1.82). Catalysed by putrescine aminotransferase: W909_07275.
- (2R)-3-Sulfolactate <=> 3-Sulfopyruvate. (2R)-3-Sulfolactate + NAD+ <=> 3-Sulfopyruvate + NADH + H+ (R07136, EC 1.1.1.37). Catalysed by malate dehydrogenase: W909_02980.
- L-Aspartate <=> 4-Phospho-L-aspartate. ATP + L-Aspartate <=> ADP + 4-Phospho-L-aspartate (R00480, EC 2.7.2.4). Catalysed by aspartate kinase: W909_17910; bifunctional aspartokinase / homoserine dehydrogenase 1: thrA (W909_17310); bifunctional aspartokinase / homoserine dehydrogenase 2: metL (W909_19205).
- L-Aspartate 4-semialdehyde <=> L-2,4-Diaminobutanoate. L-Glutamate + L-Aspartate 4-semialdehyde <=> 2-Oxoglutarate + L-2,4-Diaminobutanoate (R06977, EC 2.6.1.76). Catalysed by diaminobutyrate-2-oxoglutarate transaminase: W909_07395.
- D-Fructose 6-phosphate <=> D-Fructose 1,6-bisphosphate. ATP + D-Fructose 6-phosphate <=> ADP + D-Fructose 1,6-bisphosphate (R00756, EC 2.7.1.11). Catalysed by 6-phosphofructokinase 1: W909_19315.
- Nitrate <=> Nitrite. Nitrate + Hydroquinone <=> Nitrite + Quinone + H2O (R09497, EC 1.7.5.1). Catalysed by nitrate reductase / nitrite oxidoreductase, alpha subunit: narZ; nitrate reductase / nitrite oxidoreductase, beta subunit: narH; nitrate reductase gamma subunit: narI.
- (Z)-But-2-ene-1,2,3-tricarboxylate <=> (2S,3R)-3-Hydroxybutane-1,2,3-tricarboxylate. (2S,3R)-3-Hydroxybutane-1,2,3-tricarboxylate <=> (Z)-But-2-ene-1,2,3-tricarboxylate + H2O (R04425, EC 4.2.1.99). Catalysed by aconitate hydratase 2 / 2-methylisocitrate dehydratase: W909_07525, W909_16795.
- Acetaldehyde <=> Acetate. Acetaldehyde + NADP+ + H2O <=> Acetate + NADPH + H+ (R00711, EC 1.2.1.-). Catalysed by aldehyde dehydrogenase: W909_00265.
- Glycolate <=> Glyoxylate. Glycolate + NADP+ <=> Glyoxylate + NADPH + H+ (R00465, EC 1.1.1.79). Catalysed by glyoxylate/hydroxypyruvate/2-ketogluconate reductase: W909_00165.
- (S)-Malate <=> Glyoxylate. (S)-Malate + CoA <=> Acetyl-CoA + H2O + Glyoxylate (R00472, EC 2.3.3.9). Catalysed by malate synthase: W909_17945.
- Pyruvate <=> Acetyl-CoA. Pyruvate + CoA + NAD+ <=> Acetyl-CoA + CO2 + NADH + H+ (R00209, EC 1.2.1.104). Catalysed by pyruvate dehydrogenase E1 component: aceE (W909_16820); dihydrolipoyl dehydrogenase: W909_16810; pyruvate dehydrogenase E2 component (dihydrolipoyllysine-residue acetyltransferase): aceF (W909_16815).
- Succinate semialdehyde <=> Succinate. Succinate semialdehyde + NAD+ + H2O <=> Succinate + NADH + H+ (R00713, EC 1.2.1.16). Catalysed by succinate-semialdehyde dehydrogenase / glutarate-semialdehyde dehydrogenase: gabD.
- Succinate semialdehyde <=> Succinate. Succinate semialdehyde + NADP+ + H2O <=> Succinate + NADPH + H+ (R00714, EC 1.2.1.16, 1.2.1.79). Catalysed by succinate-semialdehyde dehydrogenase / glutarate-semialdehyde dehydrogenase: gabD.
- L-Glutamate <=> L-Glutamine. 2 L-Glutamate + NADP+ <=> L-Glutamine + 2-Oxoglutarate + NADPH + H+ (R00114, EC 1.4.1.13). Catalysed by glutamate synthase (NADPH) large chain: gltB; glutamate synthase (NADPH) small chain: W909_01600.
- 2-Oxoglutarate <=> Succinyl-CoA. 2-Oxoglutarate + CoA + NAD+ <=> Succinyl-CoA + CO2 + NADH + H+ (R08549, EC 1.2.1.105). Catalysed by 2-oxoglutarate dehydrogenase E1 component: W909_06025; dihydrolipoyl dehydrogenase: W909_16810; 2-oxoglutarate dehydrogenase E2 component (dihydrolipoamide succinyltransferase): W909_06030.
- 4-Aminobutanoate <=> Succinate semialdehyde. 4-Aminobutanoate + 2-Oxoglutarate <=> Succinate semialdehyde + L-Glutamate (R01648, EC 2.6.1.19). Catalysed by 4-aminobutyrate aminotransferase: W909_10875.
- L-Glutamate <=> L-Glutamyl-tRNA(Glu). tRNA(Glu) + L-Glutamate + ATP <=> L-Glutamyl-tRNA(Glu) + Diphosphate + AMP (R05578, EC 6.1.1.17). Catalysed by glutamyl-tRNA synthetase: gltX (W909_15075).
- L-Glutamyl-tRNA(Glu) <=> (S)-4-Amino-5-oxopentanoate. L-Glutamyl-tRNA(Glu) + NADPH + H+ <=> (S)-4-Amino-5-oxopentanoate + tRNA(Glu) + NADP+ (R04109, EC 1.2.1.70). Catalysed by glutamyl-tRNA reductase: hemA (W909_09960).
- (S)-4-Amino-5-oxopentanoate <=> 5-Aminolevulinate. 5-Aminolevulinate <=> (S)-4-Amino-5-oxopentanoate (R02272, EC 5.4.3.8). Catalysed by glutamate-1-semialdehyde 2,1-aminomutase: W909_15185.
- 5-Aminolevulinate <=> Porphobilinogen. 2 5-Aminolevulinate <=> Porphobilinogen + 2 H2O (R00036, EC 4.2.1.24). Catalysed by porphobilinogen synthase: W909_00960.
- Porphobilinogen <=> Hydroxymethylbilane. 4 Porphobilinogen + H2O <=> Hydroxymethylbilane + 4 Ammonia (R00084, EC 2.5.1.61). Catalysed by hydroxymethylbilane synthase: hemC (W909_18865).
- Hydroxymethylbilane <=> Uroporphyrinogen III. Hydroxymethylbilane <=> Uroporphyrinogen III + H2O (R03165, EC 4.2.1.75). Catalysed by uroporphyrinogen-III synthase: hemD (W909_18870).
- Uroporphyrinogen III <=> Precorrin 2. 2 S-Adenosyl-L-methionine + Uroporphyrinogen III <=> 2 S-Adenosyl-L-homocysteine + Precorrin 2 (R03194, EC 2.1.1.107). Catalysed by uroporphyrin-III C-methyltransferase: W909_13180.
- Isocitrate <=> Glyoxylate. Isocitrate <=> Succinate + Glyoxylate (R00479, EC 4.1.3.1). Catalysed by isocitrate/methylisocitrate lyase: W909_17940.
- 3-Phospho-D-glycerate <=> 3-Phosphonooxypyruvate. 3-Phospho-D-glycerate + NAD+ <=> 3-Phosphonooxypyruvate + NADH + H+ (R01513, EC 1.1.1.95). Catalysed by D-3-phosphoglycerate dehydrogenase / 2-oxoglutarate reductase: W909_04810, W909_17410.
- Glycerone phosphate <=> Methylglyoxal. Glycerone phosphate <=> Methylglyoxal + Orthophosphate (R01016, EC 4.2.3.3). Catalysed by methylglyoxal synthase: mgsA (W909_14365).
- D-Ribose 5-phosphate <=> 5-Phospho-alpha-D-ribose 1-diphosphate. ATP + D-Ribose 5-phosphate <=> AMP + 5-Phospho-alpha-D-ribose 1-diphosphate (R01049, EC 2.7.6.1). Catalysed by ribose-phosphate pyrophosphokinase: W909_09975.
- D-Lysine <=> 6-Amino-2-oxohexanoate. D-Lysine + 2-Oxo acid <=> 6-Amino-2-oxohexanoate + D-Amino acid (R02851, EC 2.6.1.21). Catalysed by D-alanine transaminase: W909_06655, W909_13905.
- L-Serine <=> O-Acetyl-L-serine. L-Serine + Acetyl-CoA <=> O-Acetyl-L-serine + CoA (R00586, EC 2.3.1.30). Catalysed by serine O-acetyltransferase: cysE (W909_00840).
